AGORA2 Escherichia coli KTE204: Vitamin B12 metabolism
Organism: Escherichia coli KTE204
21 reactions and 16 genes.

- adenosyl-cobyric acid + 1-Aminopropan-2-ol <-> Adenosyl cobinamide + Water in the cytosol. adenosylcobinamide amidohydrolase (EC 3.5.1.90), encoded by WP_001307158.1.
- Adenosyl cobinamide + ATP -> Adenosyl cobinamide phosphate + ADP + proton in the cytosol. Adenosyl cobinamide kinase (EC 2.7.1.156), encoded by A15I_RS08895 or (A15I_RS00700 or WP_000951845.1).
- Adenosyl cobinamide phosphate + GTP + proton -> Adenosine-GDP-cobinamide + Diphosphate in the cytosol. Adenosyl cobinamide phosphate guanyltransferase (EC 2.7.1.156), encoded by 1181750.3.3201_35.peg.
- Adenosine-GDP-cobinamide + N1-(alpha-D-ribosyl)-5,6-dimethylbenzimidazole -> Adenosylcobalamin + GMP + proton in the cytosol. Adenosylcobalamin 5-phosphate synthase (EC 3.1.3.73), encoded by 1181750.3.3200_37.peg.
- ATP + Cob(I)alamin + proton <-> Adenosylcobalamin + triphosphate(5-) in the cytosol. cob(I)alamin adenosyltransferase (EC 2.5.1.17), no gene assigned.
- ATP + Cobinamide + proton <-> Adenosyl cobinamide + triphosphate(5-) in the cytosol. Cobinamide adenyltransferase (EC 2.5.1.17), encoded by A15I_RS21085 or A15I_RS17925.
- Adenosyl cobinamide + GTP -> Adenosyl cobinamide phosphate + GDP + proton in the cytosol. Adenosyl cobinamide kinase (GTP) (EC 2.7.1.156), encoded by A15I_RS08895 or (A15I_RS00700 or WP_000951845.1).
- adenosyl-cobyric acid + 1-Aminopropan-2-ol + ATP -> Adenosyl cobinamide + ADP + proton + hydrogenphosphate in the cytosol. adenosylcobinamide-phosphate synthase (EC 6.3.1.10), encoded by 1181750.3.1008.peg.
- adenosyl-cobyric acid + D-1-Aminopropan-2-ol O-phosphate + ATP -> Adenosyl cobinamide phosphate + ADP + proton + hydrogenphosphate in the cytosol. adenosylcobinamide-phosphate synthase (EC 6.3.1.10), encoded by 1181750.3.1008.peg.
- S-Adenosyl-L-methionine + cobalt-precorrin 4 -> S-Adenosyl-L-homocysteine + cobalt-precorrin 5 + proton in the cytosol. precorrin-4 C11-methyltransferase (EC 2.1.1.133), no gene assigned.
- S-Adenosyl-L-methionine + Precorrin 1 <-> S-Adenosyl-L-homocysteine + dihydrosirohydrochlorin in the cytosol. S adenosyl L methionine precorrin 1 C methyltransferase, encoded by A15I_RS06745.
- S-Adenosyl-L-methionine + Uroporphyrinogen III <-> S-Adenosyl-L-homocysteine + proton + Precorrin 1 in the cytosol. S adenosyl L methionine uroporphyrinogen III C methyltransferase, encoded by A15I_RS06745.
- dihydrosirohydrochlorin + Nicotinamide adenine dinucleotide -> proton + Nicotinamide adenine dinucleotide - reduced + sirohydrochlorin in the cytosol. sirohydrochlorin dehydrogenase (NAD) (EC 1.3.1.76, 2.1.1.107), encoded by 1181750.3.3657_1_2.peg or 1181750.3.3657_1_2.peg.
- Fe2+ + sirohydrochlorin -> 3 proton + Siroheme in the cytosol. sirohydrochlorin ferrochelatase (EC 2.1.1.107, 1.3.1.76, 4.99.1.4), encoded by A15I_RS06745.
- S-Adenosyl-L-methionine + cobalt-precorrin 5 + Water -> Acetaldehyde + S-Adenosyl-L-homocysteine + cobalt-precorrin 6 + proton in the cytosol. precorrin-5 C1-methyltransferase (EC 2.1.1.-), no gene assigned.
- 2 S-Adenosyl-L-methionine + Coproporphyrinogen III -> 2 Carbon dioxide + 2 5-Deoxyadenosine + 2 L-methionine + Protoporphyrinogen IX in the cytosol. Oxygen Independent coproporphyrinogen-III oxidase (EC 1.3.99.22), encoded by A15I_RS04045.
- 3 Fumarate + Protoporphyrinogen IX -> Protoporphyrin + 3 Succinate in the cytosol. protoporphyrinogen oxidase (anaerobic) (EC 1.3.3.4), encoded by A15I_RS04110.
- 2 Cob(II)yrinate a,c diamide + Nicotinamide adenine dinucleotide - reduced -> 2 Cob(I)yrinate a,c diamide + proton + Nicotinamide adenine dinucleotide in the cytosol. cob(II)yrinic acid a,c-diamide reductase (EC 1.16.8.1), no gene assigned.
- ATP + Cob(I)yrinate a,c diamide + proton -> Adenosyl cobyrinate diamide + triphosphate(5-) in the cytosol. cob(I)yrinic acid a,c-diamide adenosyltransferase (EC 2.5.1.17), encoded by 1181750.3.1297_29.peg or 1181750.3.620_31.peg.
- ATP + L-threonine -> ADP + proton + L-Threonine O-3-phosphate in the cytosol. L threonine kinase (EC 2.7.1.177), no gene assigned.
- N1-(5-Phospho-alpha-D-ribosyl)-5,6-dimethylbenzimidazole + Water -> hydrogenphosphate + N1-(alpha-D-ribosyl)-5,6-dimethylbenzimidazole in the cytosol. alpha-ribazole 5-phosphate phosphatase (EC 3.1.3.-), encoded by A15I_RS21485.